Cardiolipin Biosynthesis CL(16:1(9Z)/18:0/20:0/20:4(5Z,8Z,11Z,14Z)) (SMP0084069, PW085087)

Organism: Caenorhabditis elegans
Category: Metabolite Pathway / Metabolic

Description:
Cardiolipin (CL) is an important component of the inner mitochondrial membrane where it constitutes about 20% of the total lipid composition. It is essential for the optimal function of numerous enzymes that are involved in mitochondrial energy metabolism (Wikipedia). Cardiolipin biosynthesis occurs mainly in the mitochondria, but there also exists an alternative synthesis route for CDP-diacylglycerol that takes place in the endoplasmic reticulum. This second route may supplement this pathway. All membrane-localized enzymes are coloured dark green in the image. First, dihydroxyacetone phosphate (or glycerone phosphate) from glycolysis is used by the cytosolic enzyme glycerol-3-phosphate dehydrogenase [NAD(+)] to synthesize sn-glycerol 3-phosphate. Second, the mitochondrial outer membrane enzyme glycerol-3-phosphate acyltransferase esterifies an acyl-group to the sn-1 position of sn-glycerol 3-phosphate to form 1-acyl-sn-glycerol 3-phosphate (lysophosphatidic acid or LPA). Third, the enzyme 1-acyl-sn-glycerol-3-phosphate acyltransferase converts LPA into phosphatidic acid (PA or 1,2-diacyl-sn-glycerol 3-phosphate) by esterifying an acyl-group to the sn-2 position of the glycerol backbone. PA is then transferred to the inner mitochondrial membrane to continue cardiolipin synthesis. Fourth, magnesium-dependent phosphatidate cytidylyltransferase catalyzes the conversion of PA into CDP-diacylglycerol. Fifth, CDP-diacylglycerol--glycerol-3-phosphate 3-phosphatidyltransferase synthesizes phosphatidylglycerophosphate (PGP). Sixth, phosphatidylglycerophosphatase and protein-tyrosine phosphatase dephosphorylates PGP to form phosphatidylglycerol (PG). Last, cardiolipin synthase catalyzes the synthesis of cardiolipin by transferring a phosphatidyl group from a second CDP-diacylglycerol to PG.

Proteins:
Probable glycerol-3-phosphate dehydrogenase 2 (gpdh-2, P34517); Probable cardiolipin synthase (CMP-forming) (crls-1, O01916); Uncharacterized protein (F13D11.3, Q19388); CDP-diacylglycerol--glycerol-3-phosphate 3-phosphatidyltransferase (pgs-1, Q9BL79); Phosphatidate cytidylyltransferase (cdgs-1, P53439); Putative 1-acyl-sn-glycerol-3-phosphate acyltransferase acl-1 (acl-1, Q93841); Probable glycerol-3-phosphate acyltransferase, mitochondrial (acl-6, Q22949)

Metabolites:
CDP-DG(16:1(9Z)/18:0); CDP-DG(20:0/20:4(5Z,8Z,11Z,14Z)); CL(16:1(9Z)/18:0/20:0/20:4(5Z,8Z,11Z,14Z)); Coenzyme A; Cytidine monophosphate; Cytidine triphosphate; Dihydroxyacetone phosphate; Glycerol 3-phosphate; Hydrogen Ion; LPA(16:1(9Z)/0:0); NAD; NADH; PA(16:1(9Z)/18:0); PG(16:1(9Z)/18:0); PGP(16:1(9Z)/18:0); Palmitoleyl-CoA; Phosphate; Pyrophosphate; Stearoyl-CoA; Water

Reactions and transport:
1. NADH + Dihydroxyacetone phosphate + Hydrogen Ion => NAD + Glycerol 3-phosphate; catalysed by Glycerol-3-phosphate dehydrogenase [NAD(+)], cytoplasmic (gpdh-2)
2. Palmitoleyl-CoA + Glycerol 3-phosphate => Coenzyme A + LPA(16:1(9Z)/0:0); catalysed by Probable glycerol-3-phosphate acyltransferase, mitochondrial (acl-6)
3. Stearoyl-CoA + LPA(16:1(9Z)/0:0) => Coenzyme A + PA(16:1(9Z)/18:0); catalysed by Putative 1-acyl-sn-glycerol-3-phosphate acyltransferase acl-1 (acl-1)
4. Transport: PA(16:1(9Z)/18:0) [Mitochondrial Outer Membrane] => PA(16:1(9Z)/18:0) [Mitochondrial Inner Membrane]
5. PA(16:1(9Z)/18:0) + Cytidine triphosphate => Pyrophosphate + CDP-DG(16:1(9Z)/18:0); catalysed by Phosphatidate cytidylyltransferase (cdgs-1); EC 2.7.7.41
6. CDP-DG(16:1(9Z)/18:0) + Glycerol 3-phosphate => PGP(16:1(9Z)/18:0) + Cytidine monophosphate; catalysed by CDP-diacylglycerol--glycerol-3-phosphate 3-phosphatidyltransferase (pgs-1); EC 2.7.8.5
7. PGP(16:1(9Z)/18:0) + Water => PG(16:1(9Z)/18:0) + Phosphate; catalysed by Uncharacterized protein (F13D11.3)
8. PG(16:1(9Z)/18:0) + CDP-DG(20:0/20:4(5Z,8Z,11Z,14Z)) => Cytidine monophosphate + CL(16:1(9Z)/18:0/20:0/20:4(5Z,8Z,11Z,14Z)); catalysed by Probable cardiolipin synthase (CMP-forming) (crls-1)

Linked pathways:
Glycolysis via Dihydroxyacetone phosphate

References:
PMID 22409430, PMID 28978773, PMID 26121959, PMID 7906398, PMID 9851916, PMID 24449268